Cell Envelope Biosynthesis in Achromobacter xylosoxidans
Subsystem of Achromobacter xylosoxidans GCA_001299335.1 (cristalzucsd/Achromobacter_xylosoxidans), a genome-scale metabolic model of Achromobacter xylosoxidans. It holds 113 reactions and 66 genes.
The model file names no subsystems; reactions are grouped by the subsystem or pathway that their identifiers have in BiGG, VMH, KEGG or MetaCyc, so a group may be only a fragment of its pathway.

1. Phosphoglucosamine mutase, EC 5.4.2.10
   D-Glucosamine 1-phosphate ⇌ D-Glucosamine 6-phosphate  (cytoplasm)
   Genes: G_CUJ88895__46__1 [CUJ88895.1]

2. UTP-glucose-1-phosphate uridylyltransferase (irreversible), EC 2.7.7.9, 2.7.7.64
   H+ + UTP + D-Glucose 1-phosphate → Diphosphate + UDPglucose  (cytoplasm)
   Genes: G_CUJ81564__46__1 [CUJ81564.1]

3. UDPglucose 6-dehydrogenase, EC 1.1.1.22
   2 NAD+ + UDPglucose + H2O → 3 H+ + 2 NADH + UDP-D-glucuronate  (cytoplasm)
   Genes: G_CUK10361__46__1 [CUK10361.1] or G_CUK09353__46__1 [CUK09353.1]

4. Undecaprenyl-phosphate glucose phosphotransferase
   UDPglucose + Undecaprenyl phosphate ⇌ Undecaprenol-diphosphate-glucose + UMP  (cytoplasm)
   Genes: G_CUK03457__46__1 [CUK03457.1]

5. Glucosamine-1-phosphate N-acetyltransferase, EC 2.3.1.4, 2.3.1.157
   D-Glucosamine 1-phosphate + Acetyl-CoA → H+ + N-Acetyl-D-glucosamine 1-phosphate + CoA  (cytoplasm)
   Genes: G_CUK10376__46__1 [CUK10376.1]

6. UDP-N-acetylglucosamine diphosphorylase, EC 2.7.7.23
   H+ + N-Acetyl-D-glucosamine 1-phosphate + UTP → Diphosphate + UDP-N-acetyl-D-glucosamine  (cytoplasm)
   Genes: G_CUK10376__46__1 [CUK10376.1]

7. UDP-N-acetylglucosamine 1-carboxyvinyltransferase, EC 2.5.1.7
   Phosphoenolpyruvate + UDP-N-acetyl-D-glucosamine → Phosphate + UDP-N-acetyl-3-O-(1-carboxyvinyl)-D-glucosamine  (cytoplasm)
   Genes: G_CUK14177__46__1 [CUK14177.1] or G_CUK10661__46__1 [CUK10661.1]

8. UDP-N-acetylenolpyruvoylglucosamine reductase, EC 1.3.1.98
   H+ + UDP-N-acetyl-3-O-(1-carboxyvinyl)-D-glucosamine + NADPH → UDP-N-acetylmuramate + NADP+  (cytoplasm)
   Genes: G_CUJ82933__46__1 [CUJ82933.1]

9. UDP-N-acetylmuramoyl-L-alanine synthetase, EC 6.3.2.8
   UDP-N-acetylmuramate + ATP + L-Alanine → H+ + ADP + Phosphate + UDP-N-acetylmuramoyl-L-alanine  (cytoplasm)
   Genes: G_CUK21280__46__1 [CUK21280.1]

10. UDP-N-acetylmuramoyl-L-alanyl-D-glutamate synthetase, EC 6.3.2.9
   ATP + UDP-N-acetylmuramoyl-L-alanine + D-Glutamate → H+ + ADP + Phosphate + UDP-N-acetylmuramoyl-L-alanyl-D-glutamate  (cytoplasm)
   Genes: G_CUK21296__46__1 [CUK21296.1]

11. UDP-N-acetylmuramoyl-L-alanyl-D-glutamyl-meso-2,6-diaminopimelate synthetase, EC 6.3.2.13
   ATP + Meso-2,6-Diaminoheptanedioate + UDP-N-acetylmuramoyl-L-alanyl-D-glutamate → H+ + ADP + Phosphate + UDP-N-acetylmuramoyl-L-alanyl-D-gamma-glutamyl-meso-2,6-diaminopimelate  (cytoplasm)
   Genes: G_CUK21306__46__1 [CUK21306.1]

12. UDP-N-acetylmuramoyl-L-alanyl-D-glutamyl-meso-2,6-diaminopimeloyl-D-alanyl-D-alanine synthetase, EC 6.3.2.10
   ATP + UDP-N-acetylmuramoyl-L-alanyl-D-gamma-glutamyl-meso-2,6-diaminopimelate + D-Alanyl-D-alanine → H+ + ADP + Phosphate + UDP-N-acetylmuramoyl-L-alanyl-D-glutamyl-meso-2,6-diaminopimeloyl-D-alanyl-D-alanine  (cytoplasm)
   Genes: G_CUK21306__46__1 [CUK21306.1]

13. Phospho-N-acetylmuramoyl-pentapeptide-transferase (meso-2,6-diaminopimelate), EC 2.7.8.13
   UDP-N-acetylmuramoyl-L-alanyl-D-glutamyl-meso-2,6-diaminopimeloyl-D-alanyl-D-alanine + Undecaprenyl phosphate → UMP + Undecaprenyl-diphospho-N-acetylmuramoyl-L-alanyl-D-glutamyl-meso-2,6-diaminopimeloyl-D-alanyl-D-alanine  (cytoplasm)
   Genes: G_CUK21301__46__1 [CUK21301.1]

14. UDP-N-acetylglucosamine-N-acetylmuramyl-(pentapeptide)pyrophosphoryl-undecaprenol N-acetylglucosamine transferase, EC 2.4.1.227
   Undecaprenyl-diphospho-N-acetylmuramoyl-L-alanyl-D-glutamyl-meso-2,6-diaminopimeloyl-D-alanyl-D-alanine + UDP-N-acetyl-D-glucosamine → H+ + Undecaprenyl-diphospho-N-acetylmuramoyl-(N-acetylglucosamine)-L-ala-D-glu-meso-2,6-diaminopimeloyl-D-ala-D-ala + UDP  (cytoplasm)
   Genes: G_CUK21286__46__1 [CUK21286.1]

15. UDP-N-acetylglucosamine 2-epimerase, EC 5.1.3.14
   UDP-N-acetyl-D-glucosamine ⇌ UDP-N-acetyl-D-mannosamine  (cytoplasm)
   Genes: G_CUJ85845__46__1 [CUJ85845.1]

16. UDP-N-acetyl-D-mannosamine oxidoreductase, EC 1.1.1.336
   2 NAD+ + UDP-N-acetyl-D-mannosamine + H2O → 3 H+ + UDP-N-acetyl-D-mannosaminouronate + 2 NADH  (cytoplasm)
   Genes: G_CUJ91420__46__1 [CUJ91420.1]

17. UDP-N-acetylglucosamine:undecaprenylphosphate N-acetylglucosamine -1-phosphate transferase
   UDP-N-acetyl-D-glucosamine + Undecaprenyl phosphate → UMP + Undecaprenyl diphospho N-acetyl-glucosamine  (cytoplasm)
   Genes: G_CUJ91426__46__1 [CUJ91426.1]

18. Mannose-1-phosphate guanylyltransferase (GDP), EC 2.7.7.22
   H+ + D-Mannose 1-phosphate + GDP → Phosphate + GDP-D-mannose  (cytoplasm)
   Genes: G_CUK03447__46__1 [CUK03447.1]

19. GDP-D-mannose dehydratase, EC 4.2.1.47
   GDP-D-mannose → H2O + GDP-4-dehydro-6-deoxy-D-mannose  (cytoplasm)
   Genes: G_CUK03437__46__1 [CUK03437.1]

20. GDP-4-dehydro-6-deoxy-D-mannose epimerase, EC 5
   GDP-4-dehydro-6-deoxy-D-mannose → GDP-4-oxo-L-fucose  (cytoplasm)
   Genes: G_CUK03432__46__1 [CUK03432.1]

21. GDP-4-oxo-L-fucose reductase, EC 1.1.1.271
   H+ + GDP-4-oxo-L-fucose + NADPH → NADP+ + GDP-L-fucose  (cytoplasm)
   Genes: G_CUK03432__46__1 [CUK03432.1]

22. GDP-mannose mannosyl hydrolase
   GDP-D-mannose + H2O → H+ + GDP + D-Mannose  (cytoplasm)
   Genes: G_CUK03452__46__1 [CUK03452.1]

23. Myo-inositol 1-phosphatase, EC 3.1.3.25
   1D-myo-Inositol 1-phosphate + H2O → Phosphate + Myo-Inositol  (cytoplasm)
   Genes: G_CUK21156__46__1 [CUK21156.1] or G_CUK02924__46__1 [CUK02924.1]

24. Fatty-acid-CoA ligase (hexadecanoate transport via vectoral Co-A coupling)
   Hexadecanoate (n-C16:0) [periplasm] + H+ [periplasm] + ATP [cytoplasm] + CoA [cytoplasm] → H+ [cytoplasm] + Diphosphate [cytoplasm] + Palmitoyl-CoA (n-C16:0CoA) [cytoplasm] + AMP [cytoplasm]
   Genes: G_CUK21165__46__1 [CUK21165.1] or G_CUJ81019__46__1 [CUJ81019.1] or G_CUJ81303__46__1 [CUJ81303.1] or G_CUJ98362__46__1 [CUJ98362.1] or G_CUJ98467__46__1 [CUJ98467.1] or G_CUK06019__46__1 [CUK06019.1] or G_CUK07029__46__1 [CUK07029.1] or G_CUK23731__46__1 [CUK23731.1] or G_CUJ96099__46__1 [CUJ96099.1] or G_CUJ93801__46__1 [CUJ93801.1] or G_CUK03848__46__1 [CUK03848.1] or G_CUK03308__46__1 [CUK03308.1] or G_CUK18548__46__1 [CUK18548.1] or G_CUK18548__46__1 [CUK18548.1] or G_CUJ89130__46__1 [CUJ89130.1] or G_CUK00140__46__1 [CUK00140.1] or G_CUK01266__46__1 [CUK01266.1]

25. Fatty-acid-CoA thioesterase (hexadecanoate), EC 3.1.2.22, 3.1.2.2
   Palmitoyl-CoA (n-C16:0CoA) + H2O → H+ + Hexadecanoate (n-C16:0) + CoA  (cytoplasm)
   Genes: G_CUK16794__46__1 [CUK16794.1]

26. Acyl-[acyl-carrier-protein] synthetase  (n-C16:0), EC 6.2.1.20
   ATP + Hexadecanoate (n-C16:0) + Acyl carrier protein → Diphosphate + AMP + Palmitoyl-ACP (n-C16:0ACP)  (cytoplasm)
   Genes: G_CUJ84860__46__1 [CUJ84860.1]

27. 3-oxoacyl-[acyl-carrier-protein] synthase (n-C18:0), EC 2.3.1.41
   H+ + Malonyl-[acyl-carrier protein] + Palmitoyl-ACP (n-C16:0ACP) → 3-Oxooctadecanoyl-[acyl-carrier protein] + CO2 + Acyl carrier protein  (cytoplasm)
   Genes: G_CUJ97492__46__1 [CUJ97492.1] or G_CUJ97514__46__1 [CUJ97514.1] or G_CUK02157__46__1 [CUK02157.1]

28. 3-oxoacyl-[acyl-carrier-protein] reductase (n-C18:0), EC 1.1.1.100
   H+ + NADPH + 3-Oxooctadecanoyl-[acyl-carrier protein] ⇌ (R)-3-Hydroxyoctadecanoyl-[acyl-carrier protein] + NADP+  (cytoplasm)
   Genes: G_CUJ84852__46__1 [CUJ84852.1] or G_CUJ97499__46__1 [CUJ97499.1]

29. 3-hydroxyacyl-[acyl-carrier-protein] dehydratase (n-C18:0), EC 4.2.1.61, 4.2.1.-, 2.3.1.-
   (R)-3-Hydroxyoctadecanoyl-[acyl-carrier protein] → Trans-octadec-2-enoyl-[acyl-carrier protein] + H2O  (cytoplasm)
   Genes: G_CUK07875__46__1 [CUK07875.1]

30. Enoyl-[acyl-carrier-protein] reductase (NADH) (n-C18:0), EC 1.3.1.9
   H+ + Trans-octadec-2-enoyl-[acyl-carrier protein] + NADH → NAD+ + Octadecanoyl-ACP (n-C18:0ACP)  (cytoplasm)
   Genes: G_CUK12426__46__1 [CUK12426.1] or G_CUK08907__46__1 [CUK08907.1] or G_CUJ89612__46__1 [CUJ89612.1]

31. Enoyl-[acyl-carrier-protein] reductase (NADPH) (n-C18:0), EC 1.3.1.10
   H+ + Trans-octadec-2-enoyl-[acyl-carrier protein] + NADPH → NADP+ + Octadecanoyl-ACP (n-C18:0ACP)  (cytoplasm)
   Genes: G_CUK18759__46__1 [CUK18759.1] or G_CUJ89616__46__1 [CUJ89616.1]

32. Acyl-[acyl-carrier-protein] synthetase (n-C14:0), EC 6.2.1.20
   ATP + Tetradecanoate (n-C14:0) + Acyl carrier protein → Diphosphate + AMP + Myristoyl-ACP (n-C14:0ACP)  (cytoplasm)
   Genes: G_CUJ84860__46__1 [CUJ84860.1]

33. 3-oxoacyl-[acyl-carrier-protein] synthase (n-C16:0), EC 2.3.1.86
   H+ + Malonyl-[acyl-carrier protein] + Myristoyl-ACP (n-C14:0ACP) → 3-Oxohexadecanoyl-[acyl-carrier protein] + CO2 + Acyl carrier protein  (cytoplasm)
   Genes: G_CUJ84867__46__1 [CUJ84867.1]

34. 3-oxoacyl-[acyl-carrier-protein] reductase (n-C16:0), EC 2.3.1.86, 2.3.1.-, 2.3.1.85, 1.1.1.100
   H+ + NADPH + 3-Oxohexadecanoyl-[acyl-carrier protein] ⇌ NADP+ + R-3-hydroxypalmitoyl-[acyl-carrier protein]  (cytoplasm)
   Genes: G_CUJ84852__46__1 [CUJ84852.1]

35. 3-hydroxyacyl-[acyl-carrier-protein] dehydratase (n-C16:0), EC 2.3.1.85, 2.3.1.86, 4.2.1.61, 4.2.1.59, 2.3.1.-
   R-3-hydroxypalmitoyl-[acyl-carrier protein] → Trans-Hexadec-2-enoyl-[acyl-carrier protein] + H2O  (cytoplasm)
   Genes: G_CUJ97506__46__1 [CUJ97506.1] or G_CUK07875__46__1 [CUK07875.1]

36. Enoyl-[acyl-carrier-protein] reductase (NADPH) (n-C16:0), EC 1.3.1.10
   H+ + Trans-Hexadec-2-enoyl-[acyl-carrier protein] + NADPH → NADP+ + Palmitoyl-ACP (n-C16:0ACP)  (cytoplasm)
   Genes: G_CUJ89612__46__1 [CUJ89612.1]

37. Enoyl-[acyl-carrier-protein] reductase (NADH) (n-C16:0), EC 1.3.1.9
   H+ + Trans-Hexadec-2-enoyl-[acyl-carrier protein] + NADH → NAD+ + Palmitoyl-ACP (n-C16:0ACP)  (cytoplasm)
   Genes: G_CUK12426__46__1 [CUK12426.1] or G_CUK08907__46__1 [CUK08907.1] or G_CUJ89612__46__1 [CUJ89612.1]

38. Acyl-[acyl-carrier-protein] synthetase  (n-C14:1), EC 6.2.1.20
   ATP + Tetradecenoate (n-C14:1) + Acyl carrier protein → Cis-tetradec-7-enoyl-[acyl-carrier protein] (n-C14:1) + Diphosphate + AMP  (cytoplasm)
   Genes: G_CUJ84860__46__1 [CUJ84860.1]

39. 3-oxoacyl-[acyl-carrier-protein] synthase (n-C16:1), EC 2.3.1.41
   H+ + Cis-tetradec-7-enoyl-[acyl-carrier protein] (n-C14:1) + Malonyl-[acyl-carrier protein] → 3-oxo-cis-palm-9-eoyl-[acyl-carrier protein] + CO2 + Acyl carrier protein  (cytoplasm)
   Genes: G_CUJ97492__46__1 [CUJ97492.1] or G_CUJ97514__46__1 [CUJ97514.1] or G_CUK02157__46__1 [CUK02157.1]

40. 3-oxoacyl-[acyl-carrier-protein] reductase (n-C16:1), EC 1.1.1.100
   H+ + 3-oxo-cis-palm-9-eoyl-[acyl-carrier protein] + NADPH → (R)-3-hydroxy-cis-palm-9-eoyl-[acyl-carrier protein] + NADP+  (cytoplasm)
   Genes: G_CUJ84852__46__1 [CUJ84852.1] or G_CUJ97499__46__1 [CUJ97499.1]

41. 3-hydroxyacyl-[acyl-carrier-protein] dehydratase (n-C16:1), EC 4.2.1.61
   (R)-3-hydroxy-cis-palm-9-eoyl-[acyl-carrier protein] → Trans-3-cis-9-palmitoleoyl-[acyl-carrier protein] + H2O  (cytoplasm)
   Genes: G_CUK07875__46__1 [CUK07875.1]

42. Enoyl-[acyl-carrier-protein] reductase (NADH) (n-C16:1), EC 1.3.1.9
   H+ + Trans-3-cis-9-palmitoleoyl-[acyl-carrier protein] + NADH → NAD+ + Cis-hexadec-9-enoyl-[acyl-carrier protein] (n-C16:1)  (cytoplasm)
   Genes: G_CUK12426__46__1 [CUK12426.1] or G_CUK08907__46__1 [CUK08907.1] or G_CUJ89612__46__1 [CUJ89612.1]

43. 3-oxoacyl-[acyl-carrier-protein] synthase (n-C18:1), EC 2.3.1.179
   H+ + Cis-hexadec-9-enoyl-[acyl-carrier protein] (n-C16:1) + Malonyl-[acyl-carrier protein] → 3-oxo-cis-vacc-11-enoyl-[acyl-carrier protein] + CO2 + Acyl carrier protein  (cytoplasm)
   Genes: G_CUJ84867__46__1 [CUJ84867.1]

44. 3-oxoacyl-[acyl-carrier-protein] reductase (n-C18:1), EC 1.1.1.100
   H+ + 3-oxo-cis-vacc-11-enoyl-[acyl-carrier protein] + NADPH → NADP+ + (R)-3-hydroxy-cis-vacc-11-enoyl-[acyl-carrier protein]  (cytoplasm)
   Genes: G_CUJ84852__46__1 [CUJ84852.1] or G_CUJ97499__46__1 [CUJ97499.1]

45. 3-hydroxyacyl-[acyl-carrier-protein] dehydratase (n-C18:1), EC 4.2.1.61
   (R)-3-hydroxy-cis-vacc-11-enoyl-[acyl-carrier protein] → Trans-3-cis-11-vacceoyl-[acyl-carrier protein] + H2O  (cytoplasm)
   Genes: G_CUK07875__46__1 [CUK07875.1]

46. Enoyl-[acyl-carrier-protein] reductase (NADH) (n-C18:1), EC 1.3.1.9
   H+ + Trans-3-cis-11-vacceoyl-[acyl-carrier protein] + NADH → NAD+ + Cis-octadec-11-enoyl-[acyl-carrier protein] (n-C18:1)  (cytoplasm)
   Genes: G_CUK12426__46__1 [CUK12426.1] or G_CUK08907__46__1 [CUK08907.1] or G_CUJ89612__46__1 [CUJ89612.1]

47. Enoyl-[acyl-carrier-protein] reductase (NADPH) (n-C18:1), EC 1.3.1.10
   H+ + Trans-3-cis-11-vacceoyl-[acyl-carrier protein] + NADPH → NADP+ + Cis-octadec-11-enoyl-[acyl-carrier protein] (n-C18:1)  (cytoplasm)
   Genes: G_CUJ89612__46__1 [CUJ89612.1]

48. Acyl-[acyl-carrier-protein] synthetase  (n-C16:1)
   Hexadecenoate (n-C16:1) + ATP + Acyl carrier protein → Cis-hexadec-9-enoyl-[acyl-carrier protein] (n-C16:1) + Diphosphate + AMP  (cytoplasm)
   Genes: G_CUJ84860__46__1 [CUJ84860.1]

49. Acyl-[acyl-carrier-protein] synthetase  (n-C18:1)
   Octadecenoate (n-C18:1) + ATP + Acyl carrier protein → Diphosphate + Cis-octadec-11-enoyl-[acyl-carrier protein] (n-C18:1) + AMP  (cytoplasm)
   Genes: G_CUJ84860__46__1 [CUJ84860.1]

50. Acyl-[acyl-carrier-protein] synthetase  (n-C10:0), EC 6.2.1.20
   Decanoate (n-C10:0) + ATP + Acyl carrier protein → Diphosphate + Decanoyl-ACP (n-C10:0ACP) + AMP  (cytoplasm)
   Genes: G_CUJ86412__46__1 [CUJ86412.1]

51. 3-oxoacyl-[acyl-carrier-protein] synthase (n-C12:0), EC 2.3.1.86
   H+ + Decanoyl-ACP (n-C10:0ACP) + Malonyl-[acyl-carrier protein] → 3-Oxododecanoyl-[acyl-carrier protein] + CO2 + Acyl carrier protein  (cytoplasm)
   Genes: G_CUJ84867__46__1 [CUJ84867.1]

52. 3-oxoacyl-[acyl-carrier-protein] reductase (n-C12:0), EC 2.3.1.86, 2.3.1.-, 2.3.1.85, 1.1.1.100
   H+ + NADPH + 3-Oxododecanoyl-[acyl-carrier protein] ⇌ NADP+ + (R)-3-Hydroxydodecanoyl-[acyl-carrier protein]  (cytoplasm)
   Genes: G_CUJ84852__46__1 [CUJ84852.1]

53. 3-hydroxyacyl-[acyl-carrier-protein] dehydratase (n-C12:0), EC 2.3.1.85, 4.2.1.58, 4.2.1.60, 2.3.1.86, 4.2.1.61, 4.2.1.59, 2.3.1.-
   (R)-3-Hydroxydodecanoyl-[acyl-carrier protein] → H2O + Trans-Dodec-2-enoyl-[acyl-carrier protein]  (cytoplasm)
   Genes: G_CUK07875__46__1 [CUK07875.1]

54. Enoyl-[acyl-carrier-protein] reductase (NADPH) (n-C12:0), EC 2.3.1.86
   H+ + Trans-Dodec-2-enoyl-[acyl-carrier protein] + NADPH → NADP+ + Dodecanoyl-ACP (n-C12:0ACP)  (cytoplasm)
   Genes: G_CUJ89612__46__1 [CUJ89612.1]

55. 3-oxoacyl-[acyl-carrier-protein] synthase (n-C14:0), EC 2.3.1.86
   H+ + Dodecanoyl-ACP (n-C12:0ACP) + Malonyl-[acyl-carrier protein] → 3-Oxotetradecanoyl-[acyl-carrier protein] + CO2 + Acyl carrier protein  (cytoplasm)
   Genes: G_CUJ84867__46__1 [CUJ84867.1]

56. 3-oxoacyl-[acyl-carrier-protein] reductase (n-C14:0), EC 2.3.1.86, 2.3.1.-, 2.3.1.85, 1.1.1.100
   H+ + NADPH + 3-Oxotetradecanoyl-[acyl-carrier protein] ⇌ NADP+ + (R)-3-Hydroxytetradecanoyl-[acyl-carrier protein]  (cytoplasm)
   Genes: G_CUJ84852__46__1 [CUJ84852.1]

57. 3-hydroxyacyl-[acyl-carrier-protein] dehydratase (n-C14:0), EC 2.3.1.85, 2.3.1.86, 4.2.1.61, 4.2.1.59, 2.3.1.-
   (R)-3-Hydroxytetradecanoyl-[acyl-carrier protein] → H2O + Trans-Tetradec-2-enoyl-[acyl-carrier protein]  (cytoplasm)
   Genes: G_CUJ97506__46__1 [CUJ97506.1] or G_CUK07875__46__1 [CUK07875.1]

58. Enoyl-[acyl-carrier-protein] reductase (NADH) (n-C14:0), EC 2.3.1.-
   H+ + Trans-Tetradec-2-enoyl-[acyl-carrier protein] + NADH → NAD+ + Myristoyl-ACP (n-C14:0ACP)  (cytoplasm)
   Genes: G_CUJ89612__46__1 [CUJ89612.1]

59. Enoyl-[acyl-carrier-protein] reductase (NADPH) (n-C14:0), EC 2.3.1.86
   H+ + Trans-Tetradec-2-enoyl-[acyl-carrier protein] + NADPH → NADP+ + Myristoyl-ACP (n-C14:0ACP)  (cytoplasm)
   Genes: G_CUJ89612__46__1 [CUJ89612.1]

60. Acyl-[acyl-carrier-protein] synthetase  (n-C8:0), EC 6.2.1.
   Octanoate (n-C8:0) + ATP + Acyl carrier protein → Diphosphate + Octanoyl-ACP (n-C8:0ACP) + AMP  (cytoplasm)
   Genes: G_CUJ84860__46__1 [CUJ84860.1] and G_CUK23856__46__1 [CUK23856.1]

61. 3-oxoacyl-[acyl-carrier-protein] synthase (n-C10:0), EC 2.3.1.86
   H+ + Octanoyl-ACP (n-C8:0ACP) + Malonyl-[acyl-carrier protein] → 3-Oxodecanoyl-[acyl-carrier protein] + CO2 + Acyl carrier protein  (cytoplasm)
   Genes: G_CUJ84867__46__1 [CUJ84867.1]

62. 3-oxoacyl-[acyl-carrier-protein] reductase (n-C10:0), EC 2.3.1.86, 2.3.1.-, 2.3.1.85, 1.1.1.100
   H+ + 3-Oxodecanoyl-[acyl-carrier protein] + NADPH ⇌ NADP+ + (R)-3-Hydroxydecanoyl-[acyl-carrier protein]  (cytoplasm)
   Genes: G_CUJ84852__46__1 [CUJ84852.1] or G_CUJ97499__46__1 [CUJ97499.1]

63. 3-hydroxyacyl-[acyl-carrier-protein] dehydratase (n-C10:0), EC 2.3.1.85, 4.2.1.58, 4.2.1.60, 2.3.1.86, 4.2.1.61, 4.2.1.59, 2.3.1.-
   (R)-3-Hydroxydecanoyl-[acyl-carrier protein] → Trans-Dec-2-enoyl-[acyl-carrier protein] + H2O  (cytoplasm)
   Genes: G_CUJ97506__46__1 [CUJ97506.1] or G_CUK07875__46__1 [CUK07875.1]

64. Enoyl-[acyl-carrier-protein] reductase (NADPH) (n-C10:0), EC 2.3.1.86
   H+ + Trans-Dec-2-enoyl-[acyl-carrier protein] + NADPH → NADP+ + Decanoyl-ACP (n-C10:0ACP)  (cytoplasm)
   Genes: G_CUJ89612__46__1 [CUJ89612.1]

65. Enoyl-[acyl-carrier-protein] reductase (NADH) (n-C10:0), EC 2.3.1.-
   H+ + Trans-Dec-2-enoyl-[acyl-carrier protein] + NADH → NAD+ + Decanoyl-ACP (n-C10:0ACP)  (cytoplasm)
   Genes: G_CUJ89612__46__1 [CUJ89612.1]

66. Acyl-[acyl-carrier-protein] synthetase  (n-C18:0), EC 6.2.1.20
   Octadecanoate (n-C18:0) + ATP + Acyl carrier protein → Diphosphate + Octadecanoyl-ACP (n-C18:0ACP) + AMP  (cytoplasm)
   Genes: G_CUJ84860__46__1 [CUJ84860.1]

67. Acyl-[acyl-carrier-protein] synthetase  (n-C12:0), EC 6.2.1.
   ATP + Dodecanoate (n-C12:0) + Acyl carrier protein → Diphosphate + Dodecanoyl-ACP (n-C12:0ACP) + AMP  (cytoplasm)
   Genes: G_CUJ84860__46__1 [CUJ84860.1]

68. Enoyl-[acyl-carrier-protein] reductase (NADH) (n-C12:0), EC 2.3.1.-
   H+ + Trans-Dodec-2-enoyl-[acyl-carrier protein] + NADH → NAD+ + Dodecanoyl-ACP (n-C12:0ACP)  (cytoplasm)
   Genes: G_CUJ89612__46__1 [CUJ89612.1]

69. Enoyl-[acyl-carrier-protein] reductase (NADPH) (n-C16:1), EC 1.3.1.10
   H+ + Trans-3-cis-9-palmitoleoyl-[acyl-carrier protein] + NADPH → Cis-hexadec-9-enoyl-[acyl-carrier protein] (n-C16:1) + NADP+  (cytoplasm)
   Genes: G_CUJ89612__46__1 [CUJ89612.1]

70. Fatty-acid-CoA ligase (octadecanoate transport via vectoral Co-A coupling)
   H+ [periplasm] + ATP [cytoplasm] + Octadecanoate (n-C18:0) [periplasm] + CoA [cytoplasm] → H+ [cytoplasm] + Diphosphate [cytoplasm] + Stearoyl-CoA (n-C18:0CoA) [cytoplasm] + AMP [cytoplasm]
   Genes: G_CUK21165__46__1 [CUK21165.1] or G_CUJ81019__46__1 [CUJ81019.1] or G_CUJ81303__46__1 [CUJ81303.1] or G_CUJ98362__46__1 [CUJ98362.1] or G_CUJ98467__46__1 [CUJ98467.1] or G_CUK06019__46__1 [CUK06019.1] or G_CUK07029__46__1 [CUK07029.1] or G_CUK23731__46__1 [CUK23731.1] or G_CUJ96099__46__1 [CUJ96099.1] or G_CUJ93801__46__1 [CUJ93801.1] or G_CUK03848__46__1 [CUK03848.1] or G_CUK03308__46__1 [CUK03308.1] or G_CUK18548__46__1 [CUK18548.1] or G_CUK18548__46__1 [CUK18548.1] or G_CUJ89130__46__1 [CUJ89130.1] or G_CUK00140__46__1 [CUK00140.1] or G_CUK01266__46__1 [CUK01266.1]

71. Fatty-acid-CoA thioesterase (octadecanoate), EC 3.1.2.2
   H2O + Stearoyl-CoA (n-C18:0CoA) → H+ + Octadecanoate (n-C18:0) + CoA  (cytoplasm)
   Genes: G_CUK20803__46__1 [CUK20803.1]

72. Undecaprenyl-diphosphatase
   Undecaprenyl diphosphate + H2O → H+ + Phosphate + Undecaprenyl phosphate  (cytoplasm)
   Genes: G_CUK19297__46__1 [CUK19297.1] or G_CUK02986__46__1 [CUK02986.1]

73. Undecaprenyl-diphosphatase (periplasm)
   Undecaprenyl diphosphate + H2O → H+ + Undecaprenyl phosphate + Phosphate  (periplasm)
   Genes: G_CUK19297__46__1 [CUK19297.1] or G_CUK02986__46__1 [CUK02986.1]

74. Fatty-acid-CoA ligase (octanoate transport via vectoral Co-A coupling)
   H+ [periplasm] + ATP [cytoplasm] + Octanoate (n-C8:0) [periplasm] + CoA [cytoplasm] → H+ [cytoplasm] + Octanoyl-CoA (n-C8:0CoA) [cytoplasm] + Diphosphate [cytoplasm] + AMP [cytoplasm]
   Genes: G_CUJ89130__46__1 [CUJ89130.1] or G_CUK03308__46__1 [CUK03308.1]

75. Fatty-acid-CoA ligase (hexanoate transport via vectoral Co-A coupling)
   H+ [periplasm] + ATP [cytoplasm] + Hexanoate (n-C6:0) [periplasm] + CoA [cytoplasm] → H+ [cytoplasm] + Diphosphate [cytoplasm] + Hexanoyl-CoA (n-C6:0CoA) [cytoplasm] + AMP [cytoplasm]
   Genes: G_CUJ89130__46__1 [CUJ89130.1] or G_CUK03308__46__1 [CUK03308.1]

76. Fatty-acid-CoA ligase (decanoate transport via vectoral Co-A coupling)
   H+ [periplasm] + ATP [cytoplasm] + CoA [cytoplasm] + Decanoate (n-C10:0) [periplasm] → H+ [cytoplasm] + Diphosphate [cytoplasm] + Decanoyl-CoA (n-C10:0CoA) [cytoplasm] + AMP [cytoplasm]
   Genes: G_CUJ89130__46__1 [CUJ89130.1] or G_CUK03308__46__1 [CUK03308.1]

77. Fatty-acid-CoA thioesterase (decanoate), EC 3.1.2.2
   H2O + Decanoyl-CoA (n-C10:0CoA) → Decanoate (n-C10:0) + H+ + CoA  (cytoplasm)
   Genes: G_CUK08854__46__1 [CUK08854.1]

78. Fatty-acid-CoA ligase (dodecanoate transport via vectoral Co-A coupling)
   H+ [periplasm] + ATP [cytoplasm] + Dodecanoate (n-C12:0) [periplasm] + CoA [cytoplasm] → H+ [cytoplasm] + Dodecanoyl-CoA (n-C12:0CoA) [cytoplasm] + Diphosphate [cytoplasm] + AMP [cytoplasm]
   Genes: G_CUJ89130__46__1 [CUJ89130.1] or G_CUK03308__46__1 [CUK03308.1]

79. Fatty-acid-CoA thioesterase (dodecanoate), EC 3.1.2.2
   Dodecanoyl-CoA (n-C12:0CoA) + H2O → H+ + Dodecanoate (n-C12:0) + CoA  (cytoplasm)

80. D-alanine-D-alanine ligase (reversible), EC 6.3.2.4
   ATP + 2 D-Alanine ⇌ H+ + ADP + Phosphate + D-Alanyl-D-alanine  (cytoplasm)
   Genes: G_CUK21275__46__1 [CUK21275.1]

81. Fatty-acid-CoA ligase (octadecenoate transport via vectoral Co-A coupling)
   Octadecenoate (n-C18:1) [periplasm] + H+ [periplasm] + ATP [cytoplasm] + CoA [cytoplasm] → H+ [cytoplasm] + Octadecenoyl-CoA (n-C18:1CoA) [cytoplasm] + Diphosphate [cytoplasm] + AMP [cytoplasm]
   Genes: G_CUJ89130__46__1 [CUJ89130.1] or G_CUK03308__46__1 [CUK03308.1]

82. Fatty-acid-CoA ligase (tetradecenoate transport via vectoral Co-A coupling)
   H+ [periplasm] + ATP [cytoplasm] + Tetradecenoate (n-C14:1) [periplasm] + CoA [cytoplasm] → H+ [cytoplasm] + Tetradecenoyl-CoA (n-C14:1CoA) [cytoplasm] + Diphosphate [cytoplasm] + AMP [cytoplasm]
   Genes: G_CUJ89130__46__1 [CUJ89130.1] or G_CUK03308__46__1 [CUK03308.1]

83. Fatty-acid-CoA ligase (hexadecenoate transport via vectoral Co-A coupling)
   H+ [periplasm] + ATP [cytoplasm] + CoA [cytoplasm] + Hexadecenoate (n-C16:1) [periplasm] → H+ [cytoplasm] + Hexadecenoyl-CoA (n-C16:1CoA) [cytoplasm] + Diphosphate [cytoplasm] + AMP [cytoplasm]
   Genes: G_CUJ89130__46__1 [CUJ89130.1] or G_CUK03308__46__1 [CUK03308.1]

84. Fatty-acid-CoA thioesterase (hexadecenoate)
   Hexadecenoyl-CoA (n-C16:1CoA) + H2O → H+ + Hexadecenoate (n-C16:1) + CoA  (cytoplasm)
   Genes: G_CUK16794__46__1 [CUK16794.1]

85. 3-oxoacyl-[acyl-carrier-protein] synthase (n-C12:1), EC 2.3.1.41
   H+ + Malonyl-[acyl-carrier protein] + Cis-dec-3-enoyl-[acyl-carrier protein] (n-C10:1) → 3-oxo-cis-dodec-5-enoyl-[acyl-carrier protein] + CO2 + Acyl carrier protein  (cytoplasm)
   Genes: G_CUJ97492__46__1 [CUJ97492.1] or G_CUJ97514__46__1 [CUJ97514.1] or G_CUK02157__46__1 [CUK02157.1]

86. 3-oxoacyl-[acyl-carrier-protein] reductase (n-C12:1), EC 1.1.1.100
   3-oxo-cis-dodec-5-enoyl-[acyl-carrier protein] + H+ + NADPH → NADP+ + (R)-3-hydroxy-cis-dodec-5-enoyl-[acyl-carrier protein]  (cytoplasm)
   Genes: G_CUJ84852__46__1 [CUJ84852.1] or G_CUJ97499__46__1 [CUJ97499.1]

87. 3-hydroxyacyl-[acyl-carrier-protein] dehydratase (n-C12:1), EC 4.2.1.61
   (R)-3-hydroxy-cis-dodec-5-enoyl-[acyl-carrier protein] → Trans-3-cis-5-dodecenoyl-[acyl-carrier protein] + H2O  (cytoplasm)
   Genes: G_CUK07875__46__1 [CUK07875.1]

88. Enoyl-[acyl-carrier-protein] reductase (NADPH) (n-C12:1), EC 1.3.1.10
   H+ + Trans-3-cis-5-dodecenoyl-[acyl-carrier protein] + NADPH → NADP+ + Cis-dodec-5-enoyl-[acyl-carrier protein] (n-C12:1)  (cytoplasm)
   Genes: G_CUJ89612__46__1 [CUJ89612.1]

89. 3-oxoacyl-[acyl-carrier-protein] synthase (n-C14:1), EC 2.3.1.41
   H+ + Cis-dodec-5-enoyl-[acyl-carrier protein] (n-C12:1) + Malonyl-[acyl-carrier protein] → CO2 + 3-oxo-cis-myristol-7-eoyl-[acyl-carrier protein] + Acyl carrier protein  (cytoplasm)
   Genes: G_CUJ97492__46__1 [CUJ97492.1] or G_CUJ97514__46__1 [CUJ97514.1] or G_CUK02157__46__1 [CUK02157.1]

90. 3-oxoacyl-[acyl-carrier-protein] reductase (n-C14:1), EC 1.1.1.100
   H+ + NADPH + 3-oxo-cis-myristol-7-eoyl-[acyl-carrier protein] → NADP+ + (R)-3-hydroxy-cis-myristol-7-eoyl-[acyl-carrier protein]  (cytoplasm)
   Genes: G_CUJ84852__46__1 [CUJ84852.1] or G_CUJ97499__46__1 [CUJ97499.1]

91. 3-hydroxyacyl-[acyl-carrier-protein] dehydratase (n-C14:1), EC 4.2.1.61
   (R)-3-hydroxy-cis-myristol-7-eoyl-[acyl-carrier protein] → Trans-3-cis-7-myristoleoyl-[acyl-carrier protein] + H2O  (cytoplasm)
   Genes: G_CUK07875__46__1 [CUK07875.1]

92. Enoyl-[acyl-carrier-protein] reductase (NADPH) (n-C14:1), EC 1.3.1.10
   H+ + Trans-3-cis-7-myristoleoyl-[acyl-carrier protein] + NADPH → Cis-tetradec-7-enoyl-[acyl-carrier protein] (n-C14:1) + NADP+  (cytoplasm)
   Genes: G_CUJ89612__46__1 [CUJ89612.1]

93. Enoyl-[acyl-carrier-protein] reductase (NADH) (n-C14:1), EC 1.3.1.9
   H+ + Trans-3-cis-7-myristoleoyl-[acyl-carrier protein] + NADH → NAD+ + Cis-tetradec-7-enoyl-[acyl-carrier protein] (n-C14:1)  (cytoplasm)
   Genes: G_CUK12426__46__1 [CUK12426.1] or G_CUK08907__46__1 [CUK08907.1] or G_CUJ89612__46__1 [CUJ89612.1]

94. Enoyl-[acyl-carrier-protein] reductase (NADH) (n-C12:1), EC 1.3.1.9
   H+ + Trans-3-cis-5-dodecenoyl-[acyl-carrier protein] + NADH → NAD+ + Cis-dodec-5-enoyl-[acyl-carrier protein] (n-C12:1)  (cytoplasm)
   Genes: G_CUK12426__46__1 [CUK12426.1] or G_CUK08907__46__1 [CUK08907.1] or G_CUJ89612__46__1 [CUJ89612.1]

95. 3-oxoacyl-[acyl-carrier-protein] reductase (n-C4:0), EC 1.1.1.100
   H+ + Acetoacetyl-ACP + NADPH ⇌ NADP+ + (3R)-3-Hydroxyacyl-[acyl-carrier protein]  (cytoplasm)
   Genes: G_CUJ84852__46__1 [CUJ84852.1] or G_CUJ97499__46__1 [CUJ97499.1]

96. 3-hydroxyacyl-[acyl-carrier-protein] dehydratase (n-C4:0), EC 4.2.1.58
   (3R)-3-Hydroxyacyl-[acyl-carrier protein] → H2O + But-2-enoyl-[acyl-carrier protein]  (cytoplasm)
   Genes: G_CUK07875__46__1 [CUK07875.1]

97. Enoyl-[acyl-carrier-protein] reductase (NADPH) (n-C4:0), EC 2.3.1.86
   H+ + NADPH + But-2-enoyl-[acyl-carrier protein] → Butyryl-ACP (n-C4:0ACP) + NADP+  (cytoplasm)
   Genes: G_CUJ89612__46__1 [CUJ89612.1]

98. 3-oxoacyl-[acyl-carrier-protein] synthase (n-C6:0), EC 2.3.1.86
   H+ + Butyryl-ACP (n-C4:0ACP) + Malonyl-[acyl-carrier protein] → 3-Oxohexanoyl-[acyl-carrier protein] + CO2 + Acyl carrier protein  (cytoplasm)
   Genes: G_CUJ84867__46__1 [CUJ84867.1]

99. 3-oxoacyl-[acyl-carrier-protein] reductase (n-C6:0), EC 2.3.1.86, 2.3.1.-, 2.3.1.85, 1.1.1.100
   3-Oxohexanoyl-[acyl-carrier protein] + H+ + NADPH ⇌ NADP+ + (R)-3-Hydroxyhexanoyl-[acyl-carrier protein]  (cytoplasm)
   Genes: G_CUJ84852__46__1 [CUJ84852.1] or G_CUJ97499__46__1 [CUJ97499.1]

100. 3-hydroxyacyl-[acyl-carrier-protein] dehydratase (n-C6:0), EC 2.3.1.85, 4.2.1.58, 2.3.1.86, 4.2.1.59, 2.3.1.-
   (R)-3-Hydroxyhexanoyl-[acyl-carrier protein] → Trans-Hex-2-enoyl-[acyl-carrier protein] + H2O  (cytoplasm)
   Genes: G_CUJ97506__46__1 [CUJ97506.1] or G_CUK07875__46__1 [CUK07875.1]

101. Enoyl-[acyl-carrier-protein] reductase (NADPH) (n-C6:0), EC 2.3.1.86
   H+ + Trans-Hex-2-enoyl-[acyl-carrier protein] + NADPH → Hexanoyl-ACP (n-C6:0ACP) + NADP+  (cytoplasm)
   Genes: G_CUJ89612__46__1 [CUJ89612.1]

102. 3-oxoacyl-[acyl-carrier-protein] synthase (n-C8:0), EC 2.3.1.86
   H+ + Hexanoyl-ACP (n-C6:0ACP) + Malonyl-[acyl-carrier protein] → CO2 + 3-Oxooctanoyl-[acyl-carrier protein] + Acyl carrier protein  (cytoplasm)
   Genes: G_CUJ84867__46__1 [CUJ84867.1]

103. 3-oxoacyl-[acyl-carrier-protein] reductase (n-C8:0), EC 2.3.1.86, 2.3.1.-, 2.3.1.85, 1.1.1.100
   H+ + NADPH + 3-Oxooctanoyl-[acyl-carrier protein] ⇌ (R)-3-Hydroxyoctanoyl-[acyl-carrier protein] + NADP+  (cytoplasm)
   Genes: G_CUJ84852__46__1 [CUJ84852.1] or G_CUJ97499__46__1 [CUJ97499.1]

104. 3-hydroxyacyl-[acyl-carrier-protein] dehydratase (n-C8:0), EC 2.3.1.85, 4.2.1.58, 2.3.1.86, 4.2.1.61, 4.2.1.59, 2.3.1.-
   (R)-3-Hydroxyoctanoyl-[acyl-carrier protein] → Trans-Oct-2-enoyl-[acyl-carrier protein] + H2O  (cytoplasm)
   Genes: G_CUK07875__46__1 [CUK07875.1]

105. Enoyl-[acyl-carrier-protein] reductase (NADPH) (n-C8:0), EC 2.3.1.86
   H+ + Trans-Oct-2-enoyl-[acyl-carrier protein] + NADPH → NADP+ + Octanoyl-ACP (n-C8:0ACP)  (cytoplasm)
   Genes: G_CUJ89612__46__1 [CUJ89612.1]

106. Enoyl-[acyl-carrier-protein] reductase (NADH) (n-C8:0), EC 2.3.1.-
   H+ + Trans-Oct-2-enoyl-[acyl-carrier protein] + NADH → NAD+ + Octanoyl-ACP (n-C8:0ACP)  (cytoplasm)
   Genes: G_CUJ89612__46__1 [CUJ89612.1]

107. Enoyl-[acyl-carrier-protein] reductase (NADH) (n-C6:0), EC 2.3.1.-
   H+ + Trans-Hex-2-enoyl-[acyl-carrier protein] + NADH → Hexanoyl-ACP (n-C6:0ACP) + NAD+  (cytoplasm)
   Genes: G_CUJ89612__46__1 [CUJ89612.1]

108. Enoyl-[acyl-carrier-protein] reductase (NADH) (n-C4:0), EC 2.3.1.-
   H+ + But-2-enoyl-[acyl-carrier protein] + NADH → NAD+ + Butyryl-ACP (n-C4:0ACP)  (cytoplasm)
   Genes: G_CUJ89612__46__1 [CUJ89612.1]

109. ?-D-xyloside xylohydrolase
   Isoprimeverose + H2O → D-Glucose + D-Xylose  (cytoplasm)
   Genes: G_CUK21148__46__1 [CUK21148.1]

110. Glucose-1-phosphate thymidylyltransferase, EC 2.7.7.24
   H+ + DTTP + D-Glucose 1-phosphate → Diphosphate + DTDPglucose  (cytoplasm)
   Genes: G_CUK20916__46__1 [CUK20916.1]

111. DTDP-4-dehydrorhamnose reductase, EC 1.1.1.133
   H+ + NADPH + DTDP-4-dehydro-6-deoxy-L-mannose → NADP+ + DTDP-L-rhamnose  (cytoplasm)
   Genes: G_CUJ97113__46__1 [CUJ97113.1]

112. Glutamine-fructose-6-phosphate transaminase, EC 2.6.1.16
   L-Glutamine + D-Fructose 6-phosphate → L-Glutamate + D-Glucosamine 6-phosphate  (cytoplasm)
   Genes: G_CUK10337__46__1 [CUK10337.1]

113. Glutamate racemase, EC 5.1.1.3
   D-Glutamate ⇌ L-Glutamate  (cytoplasm)
   Genes: G_CUK19525__46__1 [CUK19525.1]

Genes: G_CUJ88895__46__1, G_CUK10376__46__1, G_CUK14177__46__1, G_CUK10661__46__1, G_CUJ85845__46__1, G_CUK03432__46__1, G_CUJ84860__46__1, G_CUK21301__46__1, G_CUK21286__46__1, G_CUJ81564__46__1, G_CUK21306__46__1, G_CUK21280__46__1, G_CUK03437__46__1, G_CUK03447__46__1, G_CUK21156__46__1, G_CUK02924__46__1, G_CUK10361__46__1, G_CUK09353__46__1, G_CUJ91420__46__1, G_CUJ91426__46__1, G_CUK21165__46__1, G_CUJ81019__46__1, G_CUJ81303__46__1, G_CUJ98362__46__1, G_CUJ98467__46__1, G_CUK06019__46__1, G_CUK07029__46__1, G_CUK23731__46__1, G_CUJ96099__46__1, G_CUJ93801__46__1, G_CUK03848__46__1, G_CUK03308__46__1, G_CUK18548__46__1, G_CUJ89130__46__1, G_CUK00140__46__1, G_CUK01266__46__1, G_CUK19297__46__1, G_CUK02986__46__1, G_CUK16794__46__1, G_CUK21275__46__1, G_CUJ86412__46__1, G_CUK23856__46__1, G_CUJ97492__46__1, G_CUJ97514__46__1, G_CUK02157__46__1, G_CUJ89612__46__1, G_CUK12426__46__1, G_CUK08907__46__1, G_CUJ84852__46__1, G_CUJ97499__46__1, G_CUK07875__46__1, G_CUK18759__46__1, G_CUJ89616__46__1, G_CUJ84867__46__1, G_CUJ97506__46__1, G_CUK21148__46__1, G_CUK03457__46__1, G_CUK08854__46__1, G_CUK21296__46__1, G_CUJ82933__46__1, G_CUK20916__46__1, G_CUJ97113__46__1, G_CUK03452__46__1, G_CUK20803__46__1, G_CUK10337__46__1, G_CUK19525__46__1